Nicotinate and nicotinamide metabolism in Mycoplasmoides pneumoniae M1139
Subsystem of 1263763.3 (emmamglass/Bacterial_Pathogens_GENRE_Database), a genome-scale metabolic model of Mycoplasmoides pneumoniae M1139. It holds 10 reactions and 8 genes.
The model file names no subsystems; reactions are grouped by the subsystem or pathway that their identifiers have in BiGG, VMH, KEGG or MetaCyc, so a group may be only a fragment of its pathway.
Gene identifiers with a prefix, such as smf:Smon_0517, appear to be sequence matches in KEGG and can belong to other species.

- N-Ribosylnicotinamide + ATP <=> ADP + H+ + Nicotinamide ribonucleotide in the cytosol. ATP:N-ribosylnicotinamide 5'-phosphotransferase (EC 2.7.1.22), encoded by smf:Smon_0517.
- Nicotinamide ribonucleotide + ATP <=> NAD + PPi in the cytosol. Atp:Nicotinamide-Nucleotide Adenylyltransferase, Nucleus (EC 2.7.7.1, 2.7.7.18), encoded by smf:Smon_0517 or mpm:MPNA3360.
- H2O + Nicotinamide ribonucleotide <=> NH3 + Nicotinate ribonucleotide in the cytosol. Nicotinamide-D-ribonucleotide amidohydrolase (EC 3.5.1.42), encoded by mpm:MPNA2540.
- Nicotinate ribonucleotide + ATP => Deamido-NAD + PPi in the cytosol. Atp:Nicotinamide-Nucleotide Adenylyltransferase, Nucleus (EC 2.7.7.1, 2.7.7.18), encoded by smf:Smon_0517 or mpm:MPNA3360.
- ATP + NH3 + Deamido-NAD => NAD + PPi + AMP + 2 H+ in the cytosol. Nad(+) Synthetase (EC 6.3.1.5, 6.3.5.1), encoded by mpm:MPNA5620.
- PPi + Nicotinate ribonucleotide <=> Niacin + PRPP in the cytosol. Nicotinate Phosphoribosyltransferase (EC 2.4.2.11), encoded by aaxa:NCTC10138_01451.
- Nicotinamide + PRPP => PPi + Nicotinamide ribonucleotide in the cytosol. Nicotinamide-D-Ribonucleotide:Diphosphate Phospho-Alpha-D-Ribosyltransferase (EC 2.4.2.12), encoded by mpn:MPN047.
- Nicotinate D-ribonucleoside + Phosphate <=> H+ + Niacin + Ribose 1-phosphate in the cytosol. Nicotinate D-ribonucleoside:orthophosphate ribosyltransferase (EC 2.4.2.1), encoded by mpm:MPNA0620.
- Phosphate + N-Ribosylnicotinamide <=> H+ + Nicotinamide + Ribose 1-phosphate in the cytosol. N-Ribosylnicotinamide:orthophosphate ribosyltransferase (EC 2.4.2.1), encoded by mpm:MPNA0620.
- ATP + NAD <=> NADP + ADP + H+ in the cytosol. Rxnbwi-19.X (EC 2.7.1.23), encoded by mpn:MPN267.